One subsystem of AGORA2 Acinetobacter baumannii AB TG2028, a genome-scale metabolic model of Acinetobacter baumannii AB TG2028, version 2.01: 310 reactions (part 1 of 2).

reaction | equation | compartment | EC | gene rule | PMID
4-Aminobutanoate diffusion extracellular to periplasm | 4-Aminobutanoate [extracellular space] ⇌ 4-Aminobutanoate [periplasm] | several | - | - | -
Transport of 4-Aminobutyrate  via Proton Symport, Reversible, periplasmatic | 4-Aminobutanoate [periplasm] + H+ [periplasm] ⇌ 4-Aminobutanoate [cytosol] + H+ [cytosol] | several | - | - | -
4-hydroxyphenylacetate diffusion extracellular to periplasm | 4-hydroxyphenylacetate [extracellular space] ⇌ 4-hydroxyphenylacetate [periplasm] | several | - | - | -
hydroxyphenylacetate transport in via proton symporter, periplasmatic | 4-hydroxyphenylacetate [periplasm] + H+ [periplasm] ⇌ 4-hydroxyphenylacetate [cytosol] + H+ [cytosol] | several | - | - | -
7-Aminoclonazepam diffusion extracellular to periplasm | 7-Aminoclonazepam [extracellular space] ⇌ 7-Aminoclonazepam [periplasm] | several | - | - | -
7-Aminoclonazepam transport, reversible, hypothetical reaction, periplasmatic | 7-Aminoclonazepam [periplasm] ⇌ 7-Aminoclonazepam [cytosol] | several | - | - | -
acetoacetate diffusion extracellular to periplasm | Acetoacetate [extracellular space] ⇌ Acetoacetate [periplasm] | several | - | - | -
Acetoacetate Transport via Proton Symport, periplasmatic | Acetoacetate [periplasm] + H+ [periplasm] ⇌ Acetoacetate [cytosol] + H+ [cytosol] | several | - | - | -
acetaldehyde diffusion extracellular to periplasm | Acetaldehyde [extracellular space] ⇌ Acetaldehyde [periplasm] | several | - | - | -
Acetaldehyde Reversible Transport, periplasmatic | Acetaldehyde [periplasm] ⇌ Acetaldehyde [cytosol] | several | - | - | -
N-acetyl-D-glucosamine diffusion extracellular to periplasm | N-acetyl-D-glucosamine [extracellular space] ⇌ N-acetyl-D-glucosamine [periplasm] | several | - | - | -
N-Acetyl-D-glucosamine transport via PEP:Pyr PTS, periplasmatic | N-acetyl-D-glucosamine [periplasm] + Phosphoenolpyruvate [cytosol] → N-acetyl-D-glucosamine 6-phosphate(2-) [cytosol] + Pyruvate [cytosol] | several | - | - | -
acetate diffusion extracellular to periplasm | Acetate [extracellular space] ⇌ Acetate [periplasm] | several | - | - | -
acetate transporter, periplasmatic | Acetate [periplasm] ⇌ Acetate [cytosol] | several | - | - | -
Adenine diffusion extracellular to periplasm | Adenine [extracellular space] ⇌ Adenine [periplasm] | several | - | - | -
Adenosylcobalamin diffusion extracellular to periplasm | Adenosylcobalamin [extracellular space] ⇌ Adenosylcobalamin [periplasm] | several | - | - | -
Adenosylcobalamin transport via ABC system, periplasmatic | Adenosylcobalamin [periplasm] + ATP [cytosol] + H2O [cytosol] → Adenosylcobalamin [cytosol] + ADP [cytosol] + H+ [cytosol] + phosphate [cytosol] | several | - | - | -
2-Oxoglutarate diffusion extracellular to periplasm | 2-Oxoglutarate [extracellular space] ⇌ 2-Oxoglutarate [periplasm] | several | - | - | -
2-oxoglutarate reversible transport via symport, periplasmatic | 2-Oxoglutarate [periplasm] + H+ [periplasm] ⇌ 2-Oxoglutarate [cytosol] + H+ [cytosol] | several | - | - | -
L-alanyl-L-aspartate diffusion extracellular to periplasm | L-alanyl-L-aspartate [extracellular space] ⇌ L-alanyl-L-aspartate [periplasm] | several | - | - | -
L-alanyl-L-aspartate transport via ABC system, periplasmatic | L-alanyl-L-aspartate [periplasm] + ATP [cytosol] + H2O [cytosol] → ADP [cytosol] + L-alanyl-L-aspartate [cytosol] + H+ [cytosol] + phosphate [cytosol] | several | - | - | -
L-alanyl-L-glutamine diffusion extracellular to periplasm | L-alanyl-L-glutamine [extracellular space] ⇌ L-alanyl-L-glutamine [periplasm] | several | - | - | -
L-alanyl-L-glutamine transport via ABC system, periplasmatic | L-alanyl-L-glutamine [periplasm] + ATP [cytosol] + H2O [cytosol] → ADP [cytosol] + L-alanyl-L-glutamine [cytosol] + H+ [cytosol] + phosphate [cytosol] | several | - | - | -
L-alanyl-L-glutamate diffusion extracellular to periplasm | L-alanyl-L-glutamate [extracellular space] ⇌ L-alanyl-L-glutamate [periplasm] | several | - | - | -
L-alanyl-L-glutamate transport via ABC system, periplasmatic | L-alanyl-L-glutamate [periplasm] + ATP [cytosol] + H2O [cytosol] → ADP [cytosol] + L-alanyl-L-glutamate [cytosol] + H+ [cytosol] + phosphate [cytosol] | several | - | - | -
L-alanylglycine diffusion extracellular to periplasm | L-alanylglycine [extracellular space] ⇌ L-alanylglycine [periplasm] | several | - | - | -
L-alanylglycine transport via ABC system, periplasmatic | L-alanylglycine [periplasm] + ATP [cytosol] + H2O [cytosol] → ADP [cytosol] + L-alanylglycine [cytosol] + H+ [cytosol] + phosphate [cytosol] | several | - | - | -
L-alanyl-L-histidine diffusion extracellular to periplasm | L-alanyl-L-histidine [extracellular space] ⇌ L-alanyl-L-histidine [periplasm] | several | - | - | -
L-alanyl-L-histidine transport via ABC system, periplasmatic | L-alanyl-L-histidine [periplasm] + ATP [cytosol] + H2O [cytosol] → ADP [cytosol] + L-alanyl-L-histidine [cytosol] + H+ [cytosol] + phosphate [cytosol] | several | - | - | -
L-alanyl-L-leucine diffusion extracellular to periplasm | L-alanyl-L-leucine [extracellular space] ⇌ L-alanyl-L-leucine [periplasm] | several | - | - | -
L-alanyl-L-leucine transport via ABC system, periplasmatic | L-alanyl-L-leucine [periplasm] + ATP [cytosol] + H2O [cytosol] → ADP [cytosol] + L-alanyl-L-leucine [cytosol] + H+ [cytosol] + phosphate [cytosol] | several | - | - | -
L-alanyl-L-threonine diffusion extracellular to periplasm | L-alanyl-L-threonine [extracellular space] ⇌ L-alanyl-L-threonine [periplasm] | several | - | - | -
L-alanyl-L-threonine transport via ABC system, periplasmatic | L-alanyl-L-threonine [periplasm] + ATP [cytosol] + H2O [cytosol] → ADP [cytosol] + L-alanyl-L-threonine [cytosol] + H+ [cytosol] + phosphate [cytosol] | several | - | - | -
D-alanine diffusion extracellular to periplasm | D-alanine [extracellular space] ⇌ D-alanine [periplasm] | several | - | - | -
D-Alanine Transport via Proton Symport, periplasmatic | D-alanine [periplasm] + H+ [periplasm] ⇌ D-alanine [cytosol] + H+ [cytosol] | several | - | - | -
L-alanine diffusion extracellular to periplasm | L-alanine [extracellular space] ⇌ L-alanine [periplasm] | several | - | - | -
Transport of Alanine via Pat4, periplasmatic | L-alanine [periplasm] ⇌ L-alanine [cytosol] | several | - | - | -
L-alanine transport in via proton symport, periplasmatic | L-alanine [periplasm] + H+ [periplasm] → L-alanine [cytosol] + H+ [cytosol] | several | - | - | -
Alanine-Sodium Symporter, periplasmatic | L-alanine [periplasm] + Sodium [periplasm] → L-alanine [cytosol] + Sodium [cytosol] | several | - | - | -
Allantoin diffusion extracellular to periplasm | Allantoin [extracellular space] ⇌ Allantoin [periplasm] | several | - | - | -
Allatoin transport in via proton symport, periplasmatic | Allantoin [periplasm] + H+ [periplasm] ⇌ Allantoin [cytosol] + H+ [cytosol] | several | - | - | -
7-Amino Nitrozepam diffusion extracellular to periplasm | 7-Amino Nitrozepam [extracellular space] ⇌ 7-Amino Nitrozepam [periplasm] | several | - | - | -
7-Amino Nitrozepam transport, reversible, hypothetical reaction, periplasmatic | 7-Amino Nitrozepam [periplasm] ⇌ 7-Amino Nitrozepam [cytosol] | several | - | - | -
Arbutin diffusion extracellular to periplasm | Arbutin [extracellular space] ⇌ Arbutin [periplasm] | several | - | - | -
arbutin transport via PEP:Pyr PTS, periplasmatic | Arbutin [periplasm] + Phosphoenolpyruvate [cytosol] → Arbutin 6-phosphate [cytosol] + Pyruvate [cytosol] | several | - | - | -
L-arginine diffusion extracellular to periplasm | L-arginine [extracellular space] ⇌ L-arginine [periplasm] | several | - | - | -
L arginine transport in via proton symport, periplasmatic | L-arginine [periplasm] + H+ [periplasm] → L-arginine [cytosol] + H+ [cytosol] | several | - | - | -
Y+Lat2 Utilized Transport, periplasmatic | L-arginine [periplasm] + Ornithine [cytosol] ⇌ L-arginine [cytosol] + Ornithine [periplasm] | several | - | - | -
ornithine transport via ABC system, periplasmatic | ATP [cytosol] + H2O [cytosol] + Ornithine [periplasm] → ADP [cytosol] + H+ [cytosol] + Ornithine [cytosol] + phosphate [cytosol] | several | 3.6.3.21 | - | -
Ornithine diffusion extracellular to periplasm | Ornithine [extracellular space] ⇌ Ornithine [periplasm] | several | - | - | -
L-aspartate diffusion extracellular to periplasm | L-aspartate [extracellular space] ⇌ L-aspartate [periplasm] | several | - | - | -
L-aspartate transport via ABC system, periplasmatic | L-aspartate [periplasm] + ATP [cytosol] + H2O [cytosol] → ADP [cytosol] + L-aspartate [cytosol] + H+ [cytosol] + phosphate [cytosol] | several | 3.6.3.21 | - | -
L-aspartate reversible transport via proton symport, periplasmatic | L-aspartate [periplasm] + H+ [periplasm] ⇌ L-aspartate [cytosol] + H+ [cytosol] | several | - | - | -
Aspartate transport via proton symport (2 H) irreversible, periplasmatic | L-aspartate [periplasm] + 2 H+ [periplasm] → L-aspartate [cytosol] + 2 H+ [cytosol] | several | - | - | -
(R)-3-hydroxybutyrate diffusion extracellular to periplasm | (R)-3-hydroxybutyrate [extracellular space] ⇌ (R)-3-hydroxybutyrate [periplasm] | several | - | - | -
Transport of (R)-3-hydroxybutanoate [extraorganism-cytosol](passive), periplasmatic | (R)-3-hydroxybutyrate [periplasm] ⇌ (R)-3-hydroxybutyrate [cytosol] | several | - | - | -
butanesulfonate diffusion extracellular to periplasm | butanesulfonate [extracellular space] ⇌ butanesulfonate [periplasm] | several | - | - | -
butanesulfonate transport via ABC system, periplasmatic | ATP [cytosol] + butanesulfonate [periplasm] + H2O [cytosol] → ADP [cytosol] + butanesulfonate [cytosol] + H+ [cytosol] + phosphate [cytosol] | several | - | - | -
butyrate diffusion extracellular to periplasm | Butyrate [extracellular space] ⇌ Butyrate [periplasm] | several | - | - | -
Butyrate Transport via Proton Symport, Reversible, periplasmatic | Butyrate [periplasm] + H+ [periplasm] ⇌ Butyrate [cytosol] + H+ [cytosol] | several | - | - | -
calcium(2+) diffusion extracellular to periplasm | calcium(2+) [extracellular space] ⇌ calcium(2+) [periplasm] | several | 3.6.3.8 | - | -
Calcium transport via proton antiport, irreversible, periplasmatic | calcium(2+) [periplasm] + H+ [cytosol] → calcium(2+) [cytosol] + H+ [periplasm] | several | - | - | -
Cob(I)alamin diffusion extracellular to periplasm | Cob(I)alamin [extracellular space] ⇌ Cob(I)alamin [periplasm] | several | - | - | -
Cob(1)alamin transport via ABC system, periplasmatic | ATP [cytosol] + Cob(I)alamin [periplasm] + H2O [cytosol] → ADP [cytosol] + Cob(I)alamin [cytosol] + H+ [cytosol] + phosphate [cytosol] | several | 3.6.3.33 | - | -
Cob(II)alamin diffusion extracellular to periplasm | Cob(II)alamin [extracellular space] ⇌ Cob(II)alamin [periplasm] | several | - | - | -
Cob(II)alamin transport via ABC system, periplasmatic | ATP [cytosol] + Cob(II)alamin [periplasm] + H2O [cytosol] → ADP [cytosol] + Cob(II)alamin [cytosol] + H+ [cytosol] + phosphate [cytosol] | several | - | - | -
cadmium transport out via ABC system, periplasmatic | ATP [cytosol] + Cadmium [cytosol] + H2O [cytosol] → ADP [cytosol] + Cadmium [periplasm] + H+ [cytosol] + phosphate [cytosol] | several | - | - | -
cadmium transport out via antiport, reversible, periplasmatic | Cadmium [cytosol] + H+ [periplasm] + potassium [periplasm] ⇌ Cadmium [periplasm] + H+ [cytosol] + potassium [cytosol] | several | - | - | -
Cadmium diffusion extracellular to periplasm | Cadmium [extracellular space] ⇌ Cadmium [periplasm] | several | - | - | -
potassium transport via uniport reversible (facilitated diffusion), periplasmatic | potassium [periplasm] ⇌ potassium [cytosol] | several | - | - | -
potassium proton antiporter irreversible, periplasmatic | H+ [periplasm] + potassium [cytosol] → H+ [cytosol] + potassium [periplasm] | several | - | - | -
potassium diffusion extracellular to periplasm | potassium [extracellular space] ⇌ potassium [periplasm] | several | - | - | -
ZN2t4, periplasmatic | H+ [periplasm] + potassium [periplasm] + Zinc [cytosol] ⇌ H+ [cytosol] + potassium [cytosol] + Zinc [periplasm] | several | - | - | -
Zinc diffusion extracellular to periplasm | Zinc [extracellular space] ⇌ Zinc [periplasm] | several | - | - | -
zinc transport via ABC system, periplasmatic | ATP [cytosol] + H2O [cytosol] + Zinc [periplasm] → ADP [cytosol] + H+ [cytosol] + phosphate [cytosol] + Zinc [cytosol] | several | 3.6.3.5 | - | -
L-cysteinylglycine diffusion extracellular to periplasm | L-cysteinylglycine [extracellular space] ⇌ L-cysteinylglycine [periplasm] | several | - | - | -
L-cysteinylglycine transport via ABC system, periplasmatic | ATP [cytosol] + L-cysteinylglycine [periplasm] + H2O [cytosol] → ADP [cytosol] + L-cysteinylglycine [cytosol] + H+ [cytosol] + phosphate [cytosol] | several | - | - | -
Chloramphenicol diffusion extracellular to periplasm | Chloramphenicol [extracellular space] ⇌ Chloramphenicol [periplasm] | several | - | - | -
Chloramphenicol transport, reversible, hypothetical reaction, periplasmatic | Chloramphenicol [periplasm] ⇌ Chloramphenicol [cytosol] | several | - | - | -
Choline diffusion extracellular to periplasm | Choline [extracellular space] ⇌ Choline [periplasm] | several | - | - | -
choline transport via proton symport, reversible, periplasmatic | Choline [periplasm] + H+ [periplasm] ⇌ Choline [cytosol] + H+ [cytosol] | several | - | - | -
Citrate diffusion extracellular to periplasm | Citrate [extracellular space] ⇌ Citrate [periplasm] | several | - | - | -
iron (III) dicitrate transport via ABC system, periplasmatic | ATP [cytosol] + 2 Citrate [periplasm] + Fe3+ [periplasm] + H2O [cytosol] → ADP [cytosol] + 2 Citrate [cytosol] + Fe3+ [cytosol] + H+ [cytosol] + phosphate [cytosol] | several | - | - | -
Chloride diffusion extracellular to periplasm | Chloride [extracellular space] ⇌ Chloride [periplasm] | several | - | - | -
Major Facilitator(MFS) TCDB:2.A.1.14.6, periplasmatic | Chloride [periplasm] ⇌ Chloride [cytosol] | several | - | - | -
carbon dioxide diffusion extracellular to periplasm | CO2 [extracellular space] ⇌ CO2 [periplasm] | several | - | - | -
CO2 Transporter via Diffusion, periplasmatic | CO2 [periplasm] ⇌ CO2 [cytosol] | several | - | - | -
Co2+ diffusion extracellular to periplasm | Co2+ [extracellular space] ⇌ Co2+ [periplasm] | several | - | - | -
cobalt transport in/out via permease (no H+), periplasmatic | Co2+ [cytosol] ⇌ Co2+ [periplasm] | several | - | - | -
cytosine diffusion extracellular to periplasm | cytosine [extracellular space] ⇌ cytosine [periplasm] | several | - | - | -
cytosine transport in via proton symport, periplasmatic | cytosine [periplasm] + H+ [periplasm] → cytosine [cytosol] + H+ [cytosol] | several | - | - | -
Cu2+ diffusion extracellular to periplasm | Cu2+ [extracellular space] ⇌ Cu2+ [periplasm] | several | - | - | -
Copper transport via ABC system, periplasmatic | ATP [cytosol] + Cu2+ [periplasm] + H2O [cytosol] → ADP [cytosol] + Cu2+ [cytosol] + H+ [cytosol] + phosphate [cytosol] | several | - | - | -
Copper export via ATPase, periplasmatic | ATP [cytosol] + Cu2+ [cytosol] + H2O [cytosol] → ADP [cytosol] + Cu2+ [periplasm] + H+ [cytosol] + phosphate [cytosol] | several | - | - | -
Cyanate diffusion extracellular to periplasm | Cyanate [extracellular space] ⇌ Cyanate [periplasm] | several | - | - | -
Cyanate transport via proton symport, periplasmatic | Cyanate [periplasm] + H+ [periplasm] → Cyanate [cytosol] + H+ [cytosol] | several | - | - | -
Clonazepam diffusion extracellular to periplasm | Clonazepam [extracellular space] ⇌ Clonazepam [periplasm] | several | - | - | -
Clonazepam transport, reversible, hypothetical reaction, periplasmatic | Clonazepam [periplasm] ⇌ Clonazepam [cytosol] | several | - | - | -
ethanesulfonate diffusion extracellular to periplasm | ethanesulfonate [extracellular space] ⇌ ethanesulfonate [periplasm] | several | - | - | -
ethanesulfonate transport via ABC system, periplasmatic | ATP [cytosol] + ethanesulfonate [periplasm] + H2O [cytosol] → ADP [cytosol] + ethanesulfonate [cytosol] + H+ [cytosol] + phosphate [cytosol] | several | - | - | -
ethanol diffusion extracellular to periplasm | Ethanol [extracellular space] ⇌ Ethanol [periplasm] | several | - | - | -
ethanol reversible transport via proton symport, periplasmatic | Ethanol [periplasm] + H+ [periplasm] ⇌ Ethanol [cytosol] + H+ [cytosol] | several | - | - | -
Fe2+ diffusion extracellular to periplasm | Fe2+ [extracellular space] ⇌ Fe2+ [periplasm] | several | - | - | -
iron (II) transport via ABC system, periplasmatic | ATP [cytosol] + Fe2+ [periplasm] + H2O [cytosol] → ADP [cytosol] + Fe2+ [cytosol] + H+ [cytosol] + phosphate [cytosol] | several | - | - | -
Fe3+ diffusion extracellular to periplasm | Fe3+ [extracellular space] ⇌ Fe3+ [periplasm] | several | - | - | -
iron (III) transport via ABC system, periplasmatic | ATP [cytosol] + Fe3+ [periplasm] + H2O [cytosol] → ADP [cytosol] + Fe3+ [cytosol] + H+ [cytosol] + phosphate [cytosol] | several | 3.6.3.30 | - | -
Ferrichrome diffusion extracellular to periplasm | Ferrichrome [extracellular space] ⇌ Ferrichrome [periplasm] | several | - | - | -
Ferrichrome transport via ABC module, periplasmatic | ATP [cytosol] + Ferrichrome [periplasm] + H2O [cytosol] → ADP [cytosol] + Ferrichrome [cytosol] + H+ [cytosol] + phosphate [cytosol] | several | 3.6.3.34 | - | -
D-Fructose diffusion extracellular to periplasm | D-Fructose [extracellular space] ⇌ D-Fructose [periplasm] | several | - | - | -
D-fructose transport via PEP:Pyr PTS, periplasmatic | D-Fructose [periplasm] + Phosphoenolpyruvate [cytosol] → D-Fructose 1-phosphate [cytosol] + Pyruvate [cytosol] | several | - | - | -
Fumarate diffusion extracellular to periplasm | Fumarate [extracellular space] ⇌ Fumarate [periplasm] | several | - | - | -
Fumarate transport via proton symport (2 H), periplasmatic | Fumarate [periplasm] + 2 H+ [periplasm] → Fumarate [cytosol] + 2 H+ [cytosol] | several | - | - | -
Fumarate transport via diffusion, periplasmatic | Fumarate [cytosol] ⇌ Fumarate [periplasm] | several | - | - | -
D-Galactonate diffusion extracellular to periplasm | D-Galactonate [extracellular space] ⇌ D-Galactonate [periplasm] | several | - | - | -
D-galactonate transport via proton symport, reversible, periplasmatic | D-Galactonate [periplasm] + H+ [periplasm] ⇌ D-Galactonate [cytosol] + H+ [cytosol] | several | - | - | -
D-Galactarate diffusion extracellular to periplasm | D-Galactarate [extracellular space] ⇌ D-Galactarate [periplasm] | several | - | - | -
galactarate transport in via proton symport, periplasmatic | D-Galactarate [periplasm] + H+ [periplasm] ⇌ D-Galactarate [cytosol] + H+ [cytosol] | several | - | - | -
galactitol diffusion extracellular to periplasm | galactitol [extracellular space] ⇌ galactitol [periplasm] | several | - | - | -
Galactitol transport via PEP:Pyr PTS, periplasmatic | galactitol [periplasm] + Phosphoenolpyruvate [cytosol] → Galactitol 1-phosphate [cytosol] + Pyruvate [cytosol] | several | - | - | -
D-Glucosamine diffusion extracellular to periplasm | D-Glucosamine [extracellular space] ⇌ D-Glucosamine [periplasm] | several | - | - | -
D-glucosamine transport via PEP:Pyr PTS, periplasmatic | D-Glucosamine [periplasm] + Phosphoenolpyruvate [cytosol] → D-Glucosamine 6-phosphate [cytosol] + Pyruvate [cytosol] | several | - | - | -
glycolaldehyde diffusion extracellular to periplasm | glycolaldehyde [extracellular space] ⇌ glycolaldehyde [periplasm] | several | - | - | -
Glycoaldehydye reversible transport, periplasmatic | glycolaldehyde [periplasm] ⇌ glycolaldehyde [cytosol] | several | - | - | -
D-gluconate diffusion extracellular to periplasm | D-gluconate [extracellular space] ⇌ D-gluconate [periplasm] | several | - | - | -
D-glucarate(2-) diffusion extracellular to periplasm | D-glucarate(2-) [extracellular space] ⇌ D-glucarate(2-) [periplasm] | several | - | - | -
glucarate transport in via proton symport, periplasmatic | D-glucarate(2-) [periplasm] + H+ [periplasm] ⇌ D-glucarate(2-) [cytosol] + H+ [cytosol] | several | - | - | -
D-glucose diffusion extracellular to periplasm | D-glucose [extracellular space] ⇌ D-glucose [periplasm] | several | - | - | -
D-glucose transport via PEP:Pyr PTS, periplasmatic | D-glucose [periplasm] + Phosphoenolpyruvate [cytosol] → D-Glucose 6-phosphate [cytosol] + Pyruvate [cytosol] | several | - | - | -
L-glutamate diffusion extracellular to periplasm | L-glutamate [extracellular space] ⇌ L-glutamate [periplasm] | several | - | - | -
L-glutamate transport via ABC system, periplasmatic | ATP [cytosol] + L-glutamate [periplasm] + H2O [cytosol] → ADP [cytosol] + L-glutamate [cytosol] + H+ [cytosol] + phosphate [cytosol] | several | 3.6.3.21 | - | -
L-glutamate transport via proton symport, reversible, periplasmatic | L-glutamate [periplasm] + H+ [periplasm] ⇌ L-glutamate [cytosol] + H+ [cytosol] | several | - | - | -
Na+/glutamate symport (reversible), periplasmatic | L-glutamate [periplasm] + Sodium [periplasm] ⇌ L-glutamate [cytosol] + Sodium [cytosol] | several | - | - | -
Glycyl-L-asparagine diffusion extracellular to periplasm | Glycyl-L-asparagine [extracellular space] ⇌ Glycyl-L-asparagine [periplasm] | several | - | - | -
Glycyl-L-asparagine transport via ABC system, periplasmatic | ATP [cytosol] + Glycyl-L-asparagine [periplasm] + H2O [cytosol] → ADP [cytosol] + Glycyl-L-asparagine [cytosol] + H+ [cytosol] + phosphate [cytosol] | several | - | - | -
Glycyl-L-aspartate diffusion extracellular to periplasm | Glycyl-L-aspartate [extracellular space] ⇌ Glycyl-L-aspartate [periplasm] | several | - | - | -
Glycyl-L-aspartate transport via ABC system, periplasmatic | ATP [cytosol] + Glycyl-L-aspartate [periplasm] + H2O [cytosol] → ADP [cytosol] + Glycyl-L-aspartate [cytosol] + H+ [cytosol] + phosphate [cytosol] | several | - | - | -
glycine betaine diffusion extracellular to periplasm | glycine betaine [extracellular space] ⇌ glycine betaine [periplasm] | several | - | - | -
Glycine betaine transport via ABC system, periplasmatic | ATP [cytosol] + glycine betaine [periplasm] + H2O [cytosol] → ADP [cytosol] + glycine betaine [cytosol] + H+ [cytosol] + phosphate [cytosol] | several | - | - | -
Glycine betaine transport via proton symport, reversible, periplasmatic | glycine betaine [periplasm] + H+ [periplasm] ⇌ glycine betaine [cytosol] + H+ [cytosol] | several | - | - | -
Gly-Cys diffusion extracellular to periplasm | Gly-Cys [extracellular space] ⇌ Gly-Cys [periplasm] | several | - | - | -
Gly-Cys ABC transporter, periplasmatic | ATP [cytosol] + Gly-Cys [periplasm] + H2O [cytosol] → ADP [cytosol] + Gly-Cys [cytosol] + H+ [cytosol] + phosphate [cytosol] | several | - | - | -
Glycyl-L-glutamine diffusion extracellular to periplasm | Glycyl-L-glutamine [extracellular space] ⇌ Glycyl-L-glutamine [periplasm] | several | - | - | -
Glycyl-L-glutamine transport via ABC system, periplasmatic | ATP [cytosol] + Glycyl-L-glutamine [periplasm] + H2O [cytosol] → ADP [cytosol] + Glycyl-L-glutamine [cytosol] + H+ [cytosol] + phosphate [cytosol] | several | - | - | -
Glycyl-L-glutamate diffusion extracellular to periplasm | Glycyl-L-glutamate [extracellular space] ⇌ Glycyl-L-glutamate [periplasm] | several | - | - | -
Glycyl-L-glutamate transport via ABC system, periplasmatic | ATP [cytosol] + Glycyl-L-glutamate [periplasm] + H2O [cytosol] → ADP [cytosol] + Glycyl-L-glutamate [cytosol] + H+ [cytosol] + phosphate [cytosol] | several | - | - | -
Glycylleucine diffusion extracellular to periplasm | Glycylleucine [extracellular space] ⇌ Glycylleucine [periplasm] | several | - | - | -
Transport of Glycylleucine by the Apical Pept1 Amino Acid Transporters, periplasmatic | Glycylleucine [periplasm] + H+ [periplasm] → Glycylleucine [cytosol] + H+ [cytosol] | several | - | - | -
Glycyl-L-methionine diffusion extracellular to periplasm | Glycyl-L-methionine [extracellular space] ⇌ Glycyl-L-methionine [periplasm] | several | - | - | -
Glycyl-L-methionine transport via ABC system, periplasmatic | ATP [cytosol] + Glycyl-L-methionine [periplasm] + H2O [cytosol] → ADP [cytosol] + Glycyl-L-methionine [cytosol] + H+ [cytosol] + phosphate [cytosol] | several | - | - | -
Glycylphenylalanine diffusion extracellular to periplasm | Glycylphenylalanine [extracellular space] ⇌ Glycylphenylalanine [periplasm] | several | - | - | -
Glycyl-L-phenylalanine transport via ABC system, periplasmatic | ATP [cytosol] + Glycylphenylalanine [periplasm] + H2O [cytosol] → ADP [cytosol] + Glycylphenylalanine [cytosol] + H+ [cytosol] + phosphate [cytosol] | several | - | - | -
Glycylproline diffusion extracellular to periplasm | Glycylproline [extracellular space] ⇌ Glycylproline [periplasm] | several | - | - | -

Subsystem: Transport, periplasmatic